Vitamin B2 metabolism in Bdellovibrio bacteriovorus W
Subsystem of AGORA2 Bdellovibrio bacteriovorus W, a genome-scale metabolic model of Bdellovibrio bacteriovorus W, version 2.01. It holds 9 reactions and 7 genes.

- D-ribulose 5-phosphate(2-) → 3,4-dihydroxy-2-butanone 4-phosphate + Formate + H+ in the cytosol. 3,4-Dihydroxy-2-butanone-4-phosphate synthase (EC 4.1.99.12), encoded by BDW_RS10980 and BDW_RS10980.
- 4-(1-D-Ribitylamino)-5-aminouracil + 3,4-dihydroxy-2-butanone 4-phosphate → 6,7-Dimethyl-8-(1-D-ribityl)lumazine + 2 H2O + phosphate in the cytosol. riboflavin synthase (EC 2.5.1.9), encoded by BDW_RS10975.
- 2 6,7-Dimethyl-8-(1-D-ribityl)lumazine → 4-(1-D-Ribitylamino)-5-aminouracil + Riboflavin in the cytosol. riboflavin synthase (EC 2.5.1.9), encoded by BDW_RS10985.
- ATP + Riboflavin → ADP + FMN + H+ in the cytosol. Riboflavin Kinase (EC 2.7.1.26), encoded by BDW_RS05080 and BDW_RS05080.
- ATP + FMN + H+ → FAD + Diphosphate in the cytosol. FMN Adenylyltransferase (EC 2.7.7.2), encoded by BDW_RS05080 and BDW_RS05080.
- 4 Fe2+ + 4 H+ + O2 → 4 Fe3+ + 2 H2O in the cytosol. Ferroxidase (EC 1.16.3.1), encoded by BDW_RS03070 or BDW_RS10535.
- GTP + 3 H2O → 2,5-Diamino-6-hydroxy-4-(5-phosphoribosylamino)-pyrimidine + Formate + 2 H+ + Diphosphate in the cytosol. GTP cyclohydrolase II (EC 3.5.4.25), encoded by BDW_RS10980.
- 2,5-Diamino-6-hydroxy-4-(5-phosphoribosylamino)-pyrimidine + H2O + H+ → 5-Amino-6-(5-phosphoribosylamino)uracil + Ammonium in the cytosol. diaminohydroxyphosphoribosylaminopyrimidine deaminase (EC 3.5.4.26), encoded by BDW_RS12855 and BDW_RS12855.
- 5-Amino-6-(5-phosphoribosylamino)uracil + H+ + NADPH → 5-Amino-6-(5-phosphoribitylamino)uracil + NADP+ in the cytosol. 5-amino-6-(5-phosphoribosylamino)uracil reductase (EC 1.1.1.193), encoded by BDW_RS12855.